One subsystem of 1427374.3 (emmamglass/Bacterial_Pathogens_GENRE_Database), a genome-scale metabolic model of Streptococcus agalactiae CNCTC 10/84: 13 reactions and 15 genes.
The model file names no subsystems; reactions are grouped by the subsystem or pathway that their identifiers have in BiGG, VMH, KEGG or MetaCyc, so a group may be only a fragment of its pathway.
Gene identifiers with a prefix, such as sag:SAG1611, appear to be sequence matches in KEGG and can belong to other species.

1. 2-phenylacetamide amidohydrolase, EC 3.5.1.4
   2-Phenylacetamide + H2O + H+ <=> PACT + NH3  (cytosol)
   Genes: sag:SAG1611 or lagg:B0E33_10030 or sagn:W903_1487

2. Phenylacetate-Coa Ligase, EC 6.2.1.30
   ATP + CoA + PACT => PPi + AMP + 2 H+ + Phenylacetyl-CoA  (cytosol)
   Genes: dba:Dbac_1405 or dwd:DSCW_47150

3. R09840, EC 3.1.2.-
   Phenylacetyl-CoA + H2O => 2-phenylacetate + CoA + H+  (cytosol)
   Genes: euc:EC1_17990

4. Caffeoyl-CoA O-methyltransferase, EC 2.1.1.104
   Caffeoyl-CoA + S-Adenosyl-L-methionine <=> Feruloyl-CoA + S-Adenosyl-homocysteine + H+  (cytosol)
   Genes: bsto:C0V70_03435

5. 2,3-Dehydroadipyl-Coa Hydratase, EC 4.2.1.17
   (3S)-3-Hydroxyadipyl-CoA <=> 5-Carboxy-2-pentenoyl-CoA + H2O  (cytosol)
   Genes: dex:HWD60_13890

6. 2-oxopent-4-enoate hydratase, EC 4.2.1.80
   Oxopent-4-enoate + H2O <=> 4-Hydroxy-2-oxovalerate  (cytosol)
   Genes: ebw:BWG_0239

7. trans-Cinnamate,NADH:oxygen oxidoreductase (2,3-hydroxylating), EC 1.14.12.19
   (E)-Cinnamate + NADH + O2 + H+ => cis-3-(3-Carboxyethenyl)-3,5-cyclohexadiene-1,2-diol + NAD  (cytosol)
   Genes: labt:FIU93_08995

8. 3-phenylpropanoate,NADH:oxygen oxidoreductase (2,3-hydroxylating), EC 1.14.12.19
   Phenylpropanoate + NADH + O2 + H+ => cis-3-(3-carboxyethyl)-3,5-cyclohexadiene-1,2-diol + NAD  (cytosol)
   Genes: labt:FIU93_08995

9. D-phenylalanine:(acceptor) oxidoreductase (deaminating), EC 1.4.99.1
   D-Phenylalanine + H2O + A <=> NH3 + Phenylpyruvate + AH2  (cytosol)
   Genes: lmf:LMOf2365_1939

10. Phenylalanine Transaminase, EC 2.6.1.1, 2.6.1.5, 2.6.1.57
   L-Glutamate + Phenylpyruvate <=> 2-Oxoglutarate + L-Phenylalanine  (cytosol)
   Genes: mdv:C5Q96_00430

11. N-Benzoylglycine amidohydrolase, EC 3.5.1.32
   Hippurate + H2O <=> Glycine + Benzoate  (cytosol)
   Genes: bapi:BBC0122_000750

12. Acetaldehyde Dehydrogenase (Acetylating), EC 1.2.1.10
   NAD + CoA + Acetaldehyde <=> NADH + Acetyl-CoA + H+  (cytosol)
   Genes: sagn:W903_0089

13. 3-Hydroxyadipyl-Coa Dehydrogenase, EC 1.1.1.157, 1.1.1.35
   NAD + (3S)-3-Hydroxyadipyl-CoA <=> 3-Oxoadipyl-CoA + NADH + H+  (cytosol)
   Genes: sag:SAG1673

Subsystem: Phenylalanine metabolism